Cardiolipin Biosynthesis CL(18:1(9Z)/18:1(9Z)/18:1(9Z)/18:2(9Z,12Z)) (SMP0079240, PW080256)

Organism: Bos taurus
Category: Metabolic

Summary
Cardiolipin (CL) is an important component of the inner mitochondrial membrane where it constitutes about 20% of the total lipid composition. It is essential for the optimal function of numerous enzymes that are involved in mitochondrial energy metabolism. (Wikipedia) Cardiolipin biosynthesis occurs mainly in the mitochondria, but there also exists an alternative synthesis route for CDP-diacylglycerol that takes place in the endoplasmic reticulum. This second route may supplement this pathway. All membrane-localized enzymes are coloured dark green in the image. First, dihydroxyacetone phosphate (or glycerone phosphate) from glycolysis is used by the cytosolic enzyme glycerol-3-phosphate dehydrogenase [NAD(+)] to synthesize sn-glycerol 3-phosphate. Second, the mitochondrial outer membrane enzyme glycerol-3-phosphate acyltransferase esterifies an acyl-group to the sn-1 position of sn-glycerol 3-phosphate to form 1-acyl-sn-glycerol 3-phosphate (lysophosphatidic acid or LPA). Third, the enzyme 1-acyl-sn-glycerol-3-phosphate acyltransferase converts LPA into phosphatidic acid (PA or 1,2-diacyl-sn-glycerol 3-phosphate) by esterifying an acyl-group to the sn-2 position of the glycerol backbone. PA is then transferred to the inner mitochondrial membrane to continue cardiolipin synthesis. Fourth, magnesium-dependent phosphatidate cytidylyltransferase catalyzes the conversion of PA into CDP-diacylglycerol. Fifth, CDP-diacylglycerol--glycerol-3-phosphate 3-phosphatidyltransferase synthesizes phosphatidylglycerophosphate (PGP). Sixth, phosphatidylglycerophosphatase and protein-tyrosine phosphatase dephosphorylates PGP to form phosphatidylglycerol (PG). Last, cardiolipin synthase catalyzes the synthesis of cardiolipin by transferring a phosphatidyl group from a second CDP-diacylglycerol to PG. It requires a divalent metal cation cofactor.

Reactions
1. NADH + Dihydroxyacetone phosphate + Hydrogen Ion => NAD + Glycerol 3-phosphate; catalyst: Glycerol-3-phosphate dehydrogenase [NAD(+)], cytoplasmic (GPD1)
2. Oleoyl-CoA + Glycerol 3-phosphate => Coenzyme A + LPA(18:1(9Z)/0:0); catalyst: Dihydroxyacetone phosphate acyltransferase (GNPAT)
3. LPA(18:1(9Z)/0:0) + Oleoyl-CoA => Coenzyme A + PA(18:1(9Z)/18:1(9Z)); catalyst: 1-acyl-sn-glycerol-3-phosphate acyltransferase delta (AGPAT4)
4. Transport: PA(18:1(9Z)/18:1(9Z)) [Mitochondrial Outer Membrane] => PA(18:1(9Z)/18:1(9Z)) [Mitochondrial Inner Membrane]
5. Cytidine triphosphate + PA(18:1(9Z)/18:1(9Z)) => CDP-DG(18:1(9Z)/18:1(9Z)) + Pyrophosphate; catalyst: Phosphatidate cytidylyltransferase 2 (CDS2); EC 2.7.7.41
6. CDP-DG(18:1(9Z)/18:1(9Z)) + Glycerol 3-phosphate => Cytidine monophosphate + PGP(18:1(9Z)/18:1(9Z)); catalyst: CDP-diacylglycerol--glycerol-3-phosphate 3-phosphatidyltransferase, mitochondrial (PGS1); EC 2.7.8.5
7. Water + PGP(18:1(9Z)/18:1(9Z)) => PG(18:1(9Z)/18:1(9Z)) + Phosphate; catalyst: Protein tyrosine phosphatase, mitochondrial 1 (PTPMT1)
8. CDP-DG(18:1(9Z)/18:2(9Z,12Z)) + PG(18:1(9Z)/18:1(9Z)) => Cytidine monophosphate + CL(18:1(9Z)/18:1(9Z)/18:1(9Z)/18:2(9Z,12Z)); catalyst: CRLS1 protein (CRLS1)

Linked pathways
Glycolysis via Dihydroxyacetone phosphate

Proteins
Glycerol-3-phosphate dehydrogenase [NAD(+)], cytoplasmic (GPD1, Q5EA88); Phosphatidate cytidylyltransferase 2 (CDS2, A0JNC1); Dihydroxyacetone phosphate acyltransferase (GNPAT, A4IF87); CDP-diacylglycerol--glycerol-3-phosphate 3-phosphatidyltransferase, mitochondrial (PGS1, Q2KJ28); CRLS1 protein (CRLS1, A5PJS7); Protein tyrosine phosphatase, mitochondrial 1 (PTPMT1, Q2NKZ7); 1-acyl-sn-glycerol-3-phosphate acyltransferase delta (AGPAT4, Q5E9R2)

Metabolites
CDP-DG(18:1(9Z)/18:1(9Z)); CDP-DG(18:1(9Z)/18:2(9Z,12Z)); CL(18:1(9Z)/18:1(9Z)/18:1(9Z)/18:2(9Z,12Z)); Coenzyme A; Cytidine monophosphate; Cytidine triphosphate; Dihydroxyacetone phosphate; Glycerol 3-phosphate; Hydrogen Ion; LPA(18:1(9Z)/0:0); NAD; NADH; Oleoyl-CoA; PA(18:1(9Z)/18:1(9Z)); PG(18:1(9Z)/18:1(9Z)); PGP(18:1(9Z)/18:1(9Z)); Phosphate; Pyrophosphate; Water